Tryptophan metabolism in Enterococcus faecalis DENG1
Subsystem of 1287066.3 (emmamglass/Bacterial_Pathogens_GENRE_Database), a genome-scale metabolic model of Enterococcus faecalis DENG1. It holds 5 reactions and 10 genes.
The model file names no subsystems; reactions are grouped by the subsystem or pathway that their identifiers have in BiGG, VMH, KEGG or MetaCyc, so a group may be only a fragment of its pathway.
Identifiers like rsa:RSal33209_0845 are KEGG genes, often of other species, which seem to stand in for this genome's matching genes.

reaction | equation | compartment | EC | gene rule | PMID
Hydorogen-peroxide:hydrogen-peroxide oxidoreductase | 2 3-Hydroxyanthranilate + 4 O2 → 2 O2- + Cinnavalininate + 2 H2O2 + 2 H+ | cytosol | 1.11.1.21, 1.11.1.6 | rsa:RSal33209_0845 or efn:DENG_01766 | -
Indole Acetamide Hydrolase | Indole-3-acetamide + H2O → Indoleacetate + NH3 | cytosol | 3.5.1.4 | spm:spyM18_2055 or efn:DENG_00786 or efl:EF62_0069 or vei:Veis_0353 or lagg:B0E33_10030 | -
Indole-3-acetaldehyde:NAD+ oxidoreductase | Indoleacetaldehyde + H2O + NAD ⇌ NADH + 2 H+ + Indoleacetate | cytosol | 1.2.1.3 | efl:EF62_0622 | -
2-Aminomuconate Aminohydrolase | o-Aminomuconate + H2O → 4-Oxalocrotonate + NH3 | cytosol | 3.5.99.5 | cber:B5D82_03520 or sur:STAUR_2724 | -
5-Hydroxyindoleacetaldehyde:NAD+ oxidoreductase | 5-Hydroxyindoleacetaldehyde + H2O + NAD ⇌ 5-Hydroxyindoleacetate + NADH + 2 H+ | cytosol | 1.2.1.3 | efl:EF62_0622 | -